Path2Models BMID000000142641: Riboflavin metabolism
Organism: Bifidobacterium longum subsp. infantis (strain ATCC 15697 / DSM 20088 / JCM 1222 / NCTC 11817 / S12)
9 reactions and 5 genes.
The model assigns no subsystems; reactions are grouped by the KEGG pathway of their KEGG reaction, so a group may be only a fragment of its pathway. Arrows are two-way because the pipeline did not curate directions.

1. ATP:FMN adenylyltransferase (MNXR55426_i), EC 2.7.7.2
   H(+) + ATP + flavin mononucleotide <=> diphosphate(3-) + FAD  (intracellular)
   Genes: BLIJ_2269
   KEGG R00161

2. GTP 7,8-8,9-dihydrolase (diphosphate-forming) (MNXR2835_i), EC 3.5.4.25
   3 H2O + GTP <=> 2 H(+) + diphosphate(3-) + formate + 2,5-diamino-4-hydroxy-6-(5-phosphonatoribosylamino)pyrimidine(3-)  (intracellular)
   Genes: BLIJ_0395
   KEGG R00425

3. 2,5-Diamino-6-hydroxy-4-(5-phosphoribosylamino)-pyrimidine 2-aminohydrolase (MNXR1583_i), EC 3.5.4.26
   H(+) + H2O + 2,5-diamino-4-hydroxy-6-(5-phosphonatoribosylamino)pyrimidine(3-) <=> NH4(+) + 5-amino-6-(5-phospho-D-ribosylamino)uracil  (intracellular)
   Genes: BLIJ_0393
   KEGG R03459

4. 5-amino-6-(5-phosphoribitylamino)uracil:NADP+ 1'-oxidoreductase (MNXR745_i), EC 1.1.1.193
   H(+) + 5-amino-6-(5-phospho-D-ribosylamino)uracil + NADPH <=> 5-amino-6-(5-phospho-D-ribitylamino)uracil + NADP(+)  (intracellular)
   Genes: BLIJ_0393
   KEGG R03458

5. D-ribulose 5-phosphate formate-lyase (L-3,4-dihydroxybutan-2-one 4-phosphate-forming) (MNXR55201_i), EC 4.1.99.12
   H(+) + 1-deoxy-L-glycero-tetrulose 4-phosphate + formate <=> D-ribulose 5-phosphate(2-)  (intracellular)
   Genes: BLIJ_0395
   KEGG R07281

6. ATP:riboflavin 5'-phosphotransferase (MNXR55877_i), EC 2.7.1.26
   H(+) + flavin mononucleotide + ADP <=> riboflavin + ATP  (intracellular)
   Genes: BLIJ_2269
   KEGG R00549

7. 6,7-Dimethyl-8-(1-D-ribityl)lumazine:6,7-dimethyl-8-(1-D-ribityl)lumazine 2,3-butanediyltransferase (MNXR4584_i), EC 2.5.1.9
   H(+) + riboflavin + 5-amino-6-(D-ribitylamino)uracil <=> H(+) + 2 6,7-dimethyl-8-(1-D-ribityl)lumazine  (intracellular)
   Genes: BLIJ_0394
   KEGG R00066

8. 5-amino-6-(D-ribitylamino)uracil butanedionetransferase (MNXR55878_i), EC 2.5.1.78, 2.5.1.9
   H(+) + 6,7-dimethyl-8-(1-D-ribityl)lumazine + 2 H2O + phosphate <=> H(+) + 1-deoxy-L-glycero-tetrulose 4-phosphate + 5-amino-6-(D-ribitylamino)uracil  (intracellular)
   Genes: BLIJ_0396
   KEGG R04457

9. CTP:riboflavin 5'-phosphotransferase (MNXR57281_i), EC 2.7.1.161
   H(+) + CDP + flavin mononucleotide <=> riboflavin + CTP(3-)  (intracellular)
   Genes: BLIJ_2269
   KEGG R08574

Genes: BLIJ_0395, BLIJ_2269, BLIJ_0393, BLIJ_0396, BLIJ_0394